bin_169 (David-Lee86/min-com-choc): D-serine degradation
Organism: an organism or community that the file does not name
3 reactions and 3 genes.

1. RXN-15581
   D-serine → 2-aminoprop-2-enoate + H2O  (cytosol)

2. RXN-15124
   2-aminoprop-2-enoate → 2-iminopropanoate  (cytosol)

3. RXN-15127
   2-iminopropanoate + H2O → pyruvate + ammonium  (cytosol)
   Genes: (bin_169_contig54_10438_10830_-) or (bin_169_contig72_101145_101540_-) or (bin_169_contig52_113187_113573_-)

Genes: bin_169_contig54_10438_10830_-, bin_169_contig72_101145_101540_-, bin_169_contig52_113187_113573_-